One subsystem of akk_GCF_018847015.1 (Zhangjyfree/fast-mic-manuscript), a genome-scale metabolic model of an organism or community that the file does not name: 7 reactions and 1 gene.

reaction | equation | compartment | EC | gene rule | PMID
fumarate reductase | Fumarate + Menaquinol 8 => Succinate + Menaquinone 8 | cytosol | 1.3.5.1 | NZ_CP072018_1_1247 | -
fumarate reductase complex (i.e. FRD, involved in anaerobic respiration, repressed in aerobic respiration) | Succinate + Ubiquinone-8 => Fumarate + Ubiquinol-8 | cytosol | 1.3.5.1 | NZ_CP072018_1_1247 | -
fumarate reductase | Fumarate + 2-Demethylmenaquinol 8 => Succinate + 2-Demethylmenaquinone 8 | cytosol | 1.3.5.1 | NZ_CP072018_1_1247 | -
Succinic dehydrogenase | Succinate + Ubiquinone-6 => Fumarate + Ubiquinol-6 | cytosol | 1.3.5.1 | NZ_CP072018_1_1247 | -
fumarate reductase | Fumarate + Menaquinol6 => Succinate + Menaquinone6 | cytosol | 1.3.5.1 | NZ_CP072018_1_1247 | -
succinate dehydrogenase (menaquinol 7:0 proton) | Fumarate [cytosol] + mql7 [extracellular space] <=> Succinate [cytosol] + Menaquinone 7 [extracellular space] | several | 1.3.5.1 | NZ_CP072018_1_1247 | -
succinate dehydrogenase (methylmenaquinol 7: 0proton) | Fumarate [cytosol] + methymenaquinol 7 [extracellular space] => Succinate [cytosol] + methylmenaquinone 7 [extracellular space] | several | 1.3.5.1 | NZ_CP072018_1_1247 | -

Subsystem: succinate to cytochrome bo oxidase electron transfer